AGORA2 Photorhabdus luminescens NBAII H75HRPL105: Cell wall biosynthesis
Organism: Photorhabdus luminescens NBAII H75HRPL105
45 reactions and 25 genes.
Reactions are grouped by the subsystem they have in other AGORA2 strains.

reaction | equation | compartment | EC | gene rule | PMID
CDP-glycerol polyglycerophosphate glycerophosphotransferase | N-Acetyl-beta-D-mannosaminyl-1,4-N-acetyl-D- glucosaminyldiphosphoundecaprenol + 45 CDPglycerol <=> 45 CMP + 45 H+ + Prenol-45n teichoic acid | cytoplasm | - | X537_RS06700 and unknown gene | -
D-alanine-polyphosphoribitol ligase | 45 D-alanine + 45 ATP + Prenol-45n teichoic acid => 45 AMP + 45 H2O + 45 Diphosphate + Prenol-45n teichoic acid-alanine substituted | cytoplasm | - | X537_RS10995 and X537_RS11005 and X537_RS11000 and unknown gene | -
Ethanolamine ammonia-lyase | Ethanolamine => Acetaldehyde + Ammonium | cytoplasm | 4.3.1.7 | X537_RS03705 or X537_RS03710 | -
glucosamine-1-phosphate N-acetyltransferase | Acetyl-CoA + D-Glucosamine 1-phosphate => N-Acetyl-D-glucosamine 1-phosphate + CoA + H+ | cytoplasm | 2.3.1.157 | X537_RS14650 and X537_RS14650 | -
glutamine synthetase (uaaAgld) | ATP + Ammonium + Undecaprenyl-diphospho-N-acetylmuramoyl-(N-acetylglucosamine)-L-alanyl-D-glutamyl-L-lysyl-D-alanyl-D-alanine => ADP + H+ + phosphate + Undecaprenyl-diphospho-N-acetylmuramoyl-(N-acetylglucosamine)-L-alanyl-D-glutaminyl-L-lysyl-D-alanyl-D-alanine | cytoplasm | 6.3.1.2 | X537_RS12505 | -
Hexadecanoyl(palmitoyl)-glycerol-3-phosphate O-acyltransferase | Glycerol 3-phosphate + fa6coa,Iso-C16:0 CoA Isohexadecanoyl-CoA <=> 1-hexadecanoyl-sn-glycerol 3-phosphate + CoA | cytoplasm | - | X537_RS11035 or (X537_RS16535 and X537_RS04400) | -
phosphoglucosamine mutase | D-Glucosamine 1-phosphate <=> D-Glucosamine 6-phosphate | cytoplasm | 5.4.2.10 | X537_RS07500 | -
Stearoyl-glycerol-3-phosphate O-acyltransferase | Glycerol 3-phosphate + Stearoyl-CoA (n-C18:0CoA) => 1-octadecanoyl-sn-glycerol 3-phosphate + CoA | cytoplasm | - | X537_RS11035 or (X537_RS16535 and X537_RS04400) | -
Tetradecanoyl-CoA(myristoyl)-glycerol-3-phosphate O-acyltransferase | Glycerol 3-phosphate + Tetradecanoyl-CoA (n-C14:0CoA) <=> 1-tetradecanoyl-sn-glycerol 3-phosphate + CoA | cytoplasm | - | X537_RS11035 or (X537_RS16535 and X537_RS04400) | -
dTDP-4-amino-4,6-dideoxy-D-glucose transaminase | dTDP-4-dehydro-6-deoxy-alpha-D-glucose(2-) + L-glutamate => 2-Oxoglutarate + dTDP-4-amino-4,6-dideoxy-D-galactose | cytoplasm | 2.6.1.59 | X537_RS06175 | -
dTDP-4-amino-4,6-dideoxy-D-glucose acetyltransferase | Acetyl-CoA + dTDP-4-amino-4,6-dideoxy-D-galactose => CoA + dTDP-4-acetamido-4,6-dideoxy-D-galactose + H+ | cytoplasm | 2.3.1.210 | X537_RS06180 | -
DTDP-4-Dehydrorhamnose 3, 5-Epimerase | dTDP-4-dehydro-6-deoxy-alpha-D-glucose(2-) => dTDP-4-dehydro-6-deoxy-L-mannose(2-) | cytoplasm | 5.1.3.13 | - | -
Myristoyl-lipoteichoic acid synthesis n=24 unlinked D-alanine substituted | 24 D-alanine + 24 ATP + Myristoyllipoteichoic acid (n=24), linked, unsubstituted => 24 AMP + 24 H2O + Myristoyllipoteichoic acid (n=24), linked, D-alanine substituted + 24 Diphosphate | cytoplasm | - | X537_RS11005 | -
Palmitoyl-lipoteichoic acid synthesis n=24 unlinked D-alanine substituted | 24 D-alanine + 24 ATP + Palmitoyllipoteichoic acid (n=24), linked, unsubstituted => 24 AMP + 24 H2O + Palmitoyllipoteichoic acid (n=24), linked, D-alanine substituted + 24 Diphosphate | cytoplasm | - | X537_RS11005 | -
Stearoyl-lipoteichoic acid synthesis n=24 unlinked D-alanine substituted | 24 D-alanine + 24 ATP + Stearoyllipoteichoic acid (n=24), linked, unsubstituted => 24 AMP + 24 H2O + 24 Diphosphate + Stearoyllipoteichoic acid (n=24), linked, D-alanine substituted | cytoplasm | - | X537_RS11005 | -
Anteisopentadecanoyl-lipoteichoic acid synthesis n=24 unlinked D-alanine substituted | Anteisopentadecanoyllipoteichoic acid (n=24), linked, unsubstituted + 24 D-alanine + 24 ATP => Anteisopentadecanoyllipoteichoic acid (n=24), linked, D-alanine substituted + 24 AMP + 24 H2O + 24 Diphosphate | cytoplasm | - | X537_RS11005 | -
Anteisoheptadecanoyl-lipoteichoic acid synthesis n=24 unlinked D-alanine substituted | Anteisoheptadecanoyllipoteichoic acid (n=24), linked, unsubstituted + 24 D-alanine + 24 ATP => Anteisoheptadecanoyllipoteichoic acid (n=24), linked, D-alanine substituted + 24 AMP + 24 H2O + 24 Diphosphate | cytoplasm | - | X537_RS11005 | -
Isotetradecanoyl-lipoteichoic acid synthesis n=24 unlinked D-alanine substituted | 24 D-alanine + 24 ATP + Isotetradecanoyllipoteichoic acid (n=24), linked, unsubstituted => 24 AMP + 24 H2O + Isotetradecanoyllipoteichoic acid (n=24), linked, D-alanine substituted + 24 Diphosphate | cytoplasm | - | X537_RS11005 | -
Isopentadecanoyl-lipoteichoic acid synthesis n=24 unlinked D-alanine substituted | 24 D-alanine + 24 ATP + Isopentadecanoyllipoteichoic acid (n=24), linked, unsubstituted => 24 AMP + 24 H2O + Isopentadecanoyllipoteichoic acid (n=24), linked, D-alanine substituted + 24 Diphosphate | cytoplasm | - | X537_RS11005 | -
Isohexadecanoyl-lipoteichoic acid synthesis n=24 unlinked D-alanine substituted | 24 D-alanine + 24 ATP + Isohexadecanoyllipoteichoic acid (n=24), linked, unsubstituted => 24 AMP + 24 H2O + Isohexadecanoyllipoteichoic acid (n=24), linked, D-alanine substituted + 24 Diphosphate | cytoplasm | - | X537_RS11005 | -
Isoheptadecanoyl-lipoteichoic acid synthesis n=24 unlinked D-alanine substituted | 24 D-alanine + 24 ATP + Isoheptadecanoyllipoteichoic acid (n=24), linked, unsubstituted => 24 AMP + 24 H2O + Isoheptadecanoyllipoteichoic acid (n=24), linked, D-alanine substituted + 24 Diphosphate | cytoplasm | - | X537_RS11005 | -
myristoyl-lipoteichoic acid synthesis (n=24), linked, N-acetylglucosamine substituted | Myristoyllipoteichoic acid (n=24), linked, unsubstituted + 24 UDP-N-acetyl-alpha-D-glucosamine(2-) <=> 24 H+ + Myristoyllipoteichoic acid (n=24), linked, N-acetyl-D-glucosamine + 24 UDP | cytoplasm | 2.7.8.- | X537_RS06210 | -
palmitoyl-lipoteichoic acid synthesis (n=24), linked, N-acetylglucosamine substituted | Palmitoyllipoteichoic acid (n=24), linked, unsubstituted + 24 UDP-N-acetyl-alpha-D-glucosamine(2-) <=> 24 H+ + Palmitoyllipoteichoic acid (n=24), linked, N-acetyl-D-glucosamine + 24 UDP | cytoplasm | 2.7.8.- | X537_RS06210 | -
stearoyl-lipoteichoic acid synthesis (n=24), linked, N-acetylglucosamine substituted | Stearoyllipoteichoic acid (n=24), linked, unsubstituted + 24 UDP-N-acetyl-alpha-D-glucosamine(2-) <=> 24 H+ + Stearoyllipoteichoic acid (n=24), linked, N-acetyl-D-glucosamine + 24 UDP | cytoplasm | 2.7.8.- | X537_RS06210 | -
anteisopentadecanoyl-lipoteichoic acid synthesis (n=24), linked, N-acetylglucosamine substituted | Anteisopentadecanoyllipoteichoic acid (n=24), linked, unsubstituted + 24 UDP-N-acetyl-alpha-D-glucosamine(2-) <=> Anteisopentadecanoyllipoteichoic acid (n=24), linked, N-acetyl-D-glucosamine + 24 H+ + 24 UDP | cytoplasm | 2.7.8.- | X537_RS06210 | -
anteisoheptadecanoyl-lipoteichoic acid synthesis (n=24), linked, N-acetylglucosamine substituted | Anteisoheptadecanoyllipoteichoic acid (n=24), linked, unsubstituted + 24 UDP-N-acetyl-alpha-D-glucosamine(2-) <=> Anteisoheptadecanoyllipoteichoic acid (n=24), linked, N-acetyl-D-glucosamine + 24 H+ + 24 UDP | cytoplasm | 2.7.8.- | X537_RS06210 | -
isotetradecanoyl-lipoteichoic acid synthesis (n=24), linked, N-acetylglucosamine substituted | Isotetradecanoyllipoteichoic acid (n=24), linked, unsubstituted + 24 UDP-N-acetyl-alpha-D-glucosamine(2-) <=> 24 H+ + Isotetradecanoyllipoteichoic acid (n=24), linked, N-acetyl-D-glucosamine + 24 UDP | cytoplasm | 2.7.8.- | X537_RS06210 | -
isopentadecanoyl-lipoteichoic acid synthesis (n=24), linked, N-acetylglucosamine substituted | Isopentadecanoyllipoteichoic acid (n=24), linked, unsubstituted + 24 UDP-N-acetyl-alpha-D-glucosamine(2-) <=> 24 H+ + Isopentadecanoyllipoteichoic acid (n=24), linked, N-acetyl-D-glucosamine + 24 UDP | cytoplasm | 2.7.8.- | X537_RS06210 | -
isohexadecanoyl-lipoteichoic acid synthesis (n=24), linked, N-acetylglucosamine substituted | Isohexadecanoyllipoteichoic acid (n=24), linked, unsubstituted + 24 UDP-N-acetyl-alpha-D-glucosamine(2-) <=> 24 H+ + Isohexadecanoyllipoteichoic acid (n=24), linked, N-acetyl-D-glucosamine + 24 UDP | cytoplasm | 2.7.8.- | X537_RS06210 | -
isoheptadecanoyl-lipoteichoic acid synthesis (n=24), linked, N-acetylglucosamine substituted | Isoheptadecanoyllipoteichoic acid (n=24), linked, unsubstituted + 24 UDP-N-acetyl-alpha-D-glucosamine(2-) <=> 24 H+ + Isoheptadecanoyllipoteichoic acid (n=24), linked, N-acetyl-D-glucosamine + 24 UDP | cytoplasm | 2.7.8.- | X537_RS06210 | -
UDP-N-acetylenolpyruvoylglucosamine reductase | H+ + NADPH + UDP-N-acetyl-3-O-(1-carboxyvinyl)-D-glucosamine => NADP+ + UDP-N-acetylmuramate | cytoplasm | 1.1.1.158 | X537_RS14995 | -
UDP-N-acetylmuramoyl-L-alanine synthetase | L-alanine + ATP + UDP-N-acetylmuramate => ADP + H+ + phosphate + UDP-N-acetylmuramoyl-L-alanine | cytoplasm | 6.3.2.8 | X537_RS08280 | -
UDP-N-acetylmuramoyl-L-alanyl-D-glutamate synthetase | ATP + D-Glutamate + UDP-N-acetylmuramoyl-L-alanine => ADP + H+ + phosphate + UDP-N-acetylmuramoyl-L-alanyl-D-glutamate | cytoplasm | 6.3.2.9 | X537_RS08295 | -
UDP-N-acetylmuramoyl-L-alanyl-D-glutamyl-meso-2,6-diaminopimelate synthetase | meso-2,6-Diaminoheptanedioate + ATP + UDP-N-acetylmuramoyl-L-alanyl-D-glutamate => ADP + H+ + phosphate + UDP-N-acetylmuramoyl-L-alanyl-D-gamma-glutamyl-meso-2,6-diaminopimelate | cytoplasm | 6.3.2.13 | X537_RS08310 | -
UDP-N-acetylmuramoyl-L-alanyl-D-glutamyl-meso-2,6-diaminopimeloyl-D-alanyl-D-alanine synthetase | D-Alanyl-D-alanine + ATP + UDP-N-acetylmuramoyl-L-alanyl-D-gamma-glutamyl-meso-2,6-diaminopimelate => ADP + H+ + phosphate + UDP-N-acetylmuramoyl-L-alanyl-D-glutamyl-meso-2,6-diaminopimeloyl-D-alanyl-D-alanine | cytoplasm | 6.3.2.15 | - | -
phospho-N-acetylmuramoyl-pentapeptide-transferase (meso-2,6-diaminopimelate) | Undecaprenyl phosphate + UDP-N-acetylmuramoyl-L-alanyl-D-glutamyl-meso-2,6-diaminopimeloyl-D-alanyl-D-alanine => Undecaprenyl-diphospho-N-acetylmuramoyl-L-alanyl-D-glutamyl-meso-2,6-diaminopimeloyl-D-alanyl-D-alanine + UMP | cytoplasm | 2.7.8.13 | X537_RS08300 | -
UDP-N-acetylglucosamine-N-acetylmuramyl-(pentapeptide)pyrophosphoryl-undecaprenol N-acetylglucosamine transferase | UDP-N-acetyl-alpha-D-glucosamine(2-) + Undecaprenyl-diphospho-N-acetylmuramoyl-L-alanyl-D-glutamyl-meso-2,6-diaminopimeloyl-D-alanyl-D-alanine => H+ + Undecaprenyl-diphospho-N-acetylmuramoyl-(N-acetylglucosamine)-L-ala-D-glu-meso-2,6-diaminopimeloyl-D-ala-D-ala + UDP | cytoplasm | 2.4.1.227 | X537_RS08285 | -
glutamine synthetase (uaagmda) | ATP + Ammonium + Undecaprenyl-diphospho-N-acetylmuramoyl-(N-acetylglucosamine)-L-ala-D-glu-meso-2,6-diaminopimeloyl-D-ala-D-ala => ADP + H+ + phosphate + Undecaprenyl-diphospho-N-acetylmuramoyl-(N-acetylglucosamine)-L-alanyl-D-glutaminyl-meso-2,6-diaminopimeloyl-D-alanyl-D-alanine | cytoplasm | 6.3.1.2 | X537_RS12505 | -
Peptidoglycan subunit synthesis | Peptidoglycan polymer (n-1 subunits) + H+ + Undecaprenyl-diphospho-N-acetylmuramoyl-(N-acetylglucosamine)-L-ala-D-glu-meso-2,6-diaminopimeloyl-D-ala-D-ala => Peptidoglycan polymer (n subunits) + CO2 + Undecaprenyl diphosphate | cytoplasm | - | X537_RS15045 or X537_RS18720 | -
undecaprenyl-diphosphatase | H2O + Undecaprenyl diphosphate => H+ + phosphate + Undecaprenyl phosphate | cytoplasm | 3.6.1.27 | X537_RS16545 | -
UDP-N-acetylglucosamine:undecaprenylphosphate N-acetylglucosamine -1-phosphate transferase | UDP-N-acetyl-alpha-D-glucosamine(2-) + Undecaprenyl phosphate => UMP + Undecaprenyl diphospho N-acetyl-glucosamine | cytoplasm | 2.7.8.33 | X537_RS06210 | -
phospho-N-acetylmuramoyl-pentapeptide-transferase (gamma-glutamate) | UDP-N-acetylmuramoyl-L-alanyl-gamma-D-glutamyl-L-lysyl-D-alanyl-D-alanine + Undecaprenyl phosphate => Undecaprenyl-diphospho-N-acetylmuramoyl-L-alanyl-gamma-D-glutamyl-L-lysyl-D-alanyl-D-alanine + UMP | cytoplasm | 2.7.8.13 | X537_RS08300 | -
UDP-N-acetylglucosamine-N-acetylmuramyl-(pentapeptide)pyrophosphoryl-undecaprenol N-acetylglucosamine transferase | Undecaprenyl-diphospho-N-acetylmuramoyl-L-alanyl-gamma-D-glutamyl-L-lysyl-D-alanyl-D-alanine + UDP-N-acetyl-alpha-D-glucosamine(2-) => H+ + Undecaprenyl-diphospho-N-acetylmuramoyl-(N-acetylglucosamine)-L-alanyl-gamma-D-glutamyl-L-lysyl-D-alanyl-D-alanine + UDP | cytoplasm | 2.4.1.227 | X537_RS08285 | -
glutamine synthetase (uaaGgla) | ATP + Ammonium + Undecaprenyl-diphospho-N-acetylmuramoyl-(N-acetylglucosamine)-L-alanyl-gamma-D-glutamyl-L-lysyl-D-alanyl-D-alanine => ADP + H+ + phosphate + Undecaprenyl-diphospho-N-acetylmuramoyl-(N-acetylglucosamine)-L-alanyl-D-isoglutaminyl-L-lysyl-D-alanyl-D-alanine | cytoplasm | 6.3.1.2 | X537_RS12505 | -
Undecaprenyl diphosphate synthase | Farnesyl diphosphate + 8 Isopentenyl diphosphate => 8 Diphosphate + Undecaprenyl diphosphate | cytoplasm | 2.5.1.31 | X537_RS19345 | -